Metabolic pathways - Streptomyces alfalfae (part 1 of 9)
KEGG pathway ssia01100
Organism: Streptomyces alfalfae (Prokaryotes > Bacteria > Actinomycetota > Streptomyces)
Projected from a reference pathway through KEGG orthologs, so not all of it need apply to this organism.
Class: Pathway map

## beta-Oxidation (module M00087, complete in this genome)
Step 1: Palmitoyl-CoA <=> trans-Hexadec-2-enoyl-CoA. Palmitoyl-CoA + FAD <=> trans-Hexadec-2-enoyl-CoA + FADH2 (R01279, EC 1.3.3.6, 1.3.8.7, 1.3.8.8). Catalysed by acyl-CoA oxidase: A7J05_34085; acyl-CoA dehydrogenase: A7J05_03795, A7J05_33345, A7J05_34605; long-chain-acyl-CoA dehydrogenase: A7J05_05280, A7J05_23390.
Step 2: trans-Hexadec-2-enoyl-CoA <=> (S)-3-Hydroxyhexadecanoyl-CoA. (S)-3-Hydroxyhexadecanoyl-CoA <=> trans-Hexadec-2-enoyl-CoA + H2O (R04738, EC 4.2.1.17). Catalysed by enoyl-CoA hydratase: A7J05_11550; 3-hydroxyacyl-CoA dehydrogenase / enoyl-CoA hydratase / 3-hydroxybutyryl-CoA epimerase: A7J05_05270.
Step 3: (S)-3-Hydroxyhexadecanoyl-CoA <=> 3-Oxopalmitoyl-CoA. (S)-3-Hydroxyhexadecanoyl-CoA + NAD+ <=> 3-Oxopalmitoyl-CoA + NADH + H+ (R04737, EC 1.1.1.35). Catalysed by 3-hydroxyacyl-CoA dehydrogenase / enoyl-CoA hydratase / 3-hydroxybutyryl-CoA epimerase: A7J05_05270.
Step 4: 3-Oxopalmitoyl-CoA <=> Tetradecanoyl-CoA + Acetyl-CoA. Tetradecanoyl-CoA + Acetyl-CoA <=> CoA + 3-Oxopalmitoyl-CoA (R03991, EC 2.3.1.16). Catalysed by acetyl-CoA acyltransferase: A7J05_05490, A7J05_25225, A7J05_08885, A7J05_25330.
Step 5: Tetradecanoyl-CoA <=> trans-Tetradec-2-enoyl-CoA. Tetradecanoyl-CoA + FAD <=> trans-Tetradec-2-enoyl-CoA + FADH2 (R03990, EC 1.3.3.6, 1.3.8.7, 1.3.8.8). Catalysed by acyl-CoA oxidase: A7J05_34085; acyl-CoA dehydrogenase: A7J05_03795, A7J05_33345, A7J05_34605; long-chain-acyl-CoA dehydrogenase: A7J05_05280, A7J05_23390.
Step 6: trans-Tetradec-2-enoyl-CoA <=> (S)-3-Hydroxytetradecanoyl-CoA. (S)-3-Hydroxytetradecanoyl-CoA <=> trans-Tetradec-2-enoyl-CoA + H2O (R04740, EC 4.2.1.17). Catalysed by enoyl-CoA hydratase: A7J05_11550; 3-hydroxyacyl-CoA dehydrogenase / enoyl-CoA hydratase / 3-hydroxybutyryl-CoA epimerase: A7J05_05270.
Step 7: (S)-3-Hydroxytetradecanoyl-CoA <=> 3-Oxotetradecanoyl-CoA. (S)-3-Hydroxytetradecanoyl-CoA + NAD+ <=> 3-Oxotetradecanoyl-CoA + NADH (R04739, EC 1.1.1.35). Catalysed by 3-hydroxyacyl-CoA dehydrogenase / enoyl-CoA hydratase / 3-hydroxybutyryl-CoA epimerase: A7J05_05270.
Step 8: 3-Oxotetradecanoyl-CoA <=> Lauroyl-CoA + Acetyl-CoA. Lauroyl-CoA + Acetyl-CoA <=> CoA + 3-Oxotetradecanoyl-CoA (R03858, EC 2.3.1.16). Catalysed by acetyl-CoA acyltransferase: A7J05_05490, A7J05_25225, A7J05_08885, A7J05_25330.
Step 9: Lauroyl-CoA <=> 2-trans-Dodecenoyl-CoA. Lauroyl-CoA + FAD <=> 2-trans-Dodecenoyl-CoA + FADH2 (R03857, EC 1.3.3.6, 1.3.8.7, 1.3.8.8). Catalysed by acyl-CoA oxidase: A7J05_34085; acyl-CoA dehydrogenase: A7J05_03795, A7J05_33345, A7J05_34605; long-chain-acyl-CoA dehydrogenase: A7J05_05280, A7J05_23390.
Step 10: 2-trans-Dodecenoyl-CoA <=> (S)-3-Hydroxydodecanoyl-CoA. (S)-3-Hydroxydodecanoyl-CoA <=> 2-trans-Dodecenoyl-CoA + H2O (R04170, EC 4.2.1.17). Catalysed by enoyl-CoA hydratase: A7J05_11550; 3-hydroxyacyl-CoA dehydrogenase / enoyl-CoA hydratase / 3-hydroxybutyryl-CoA epimerase: A7J05_05270.
Step 11: (S)-3-Hydroxydodecanoyl-CoA <=> 3-Oxododecanoyl-CoA. (S)-3-Hydroxydodecanoyl-CoA + NAD+ <=> 3-Oxododecanoyl-CoA + NADH + H+ (R04741, EC 1.1.1.35). Catalysed by 3-hydroxyacyl-CoA dehydrogenase / enoyl-CoA hydratase / 3-hydroxybutyryl-CoA epimerase: A7J05_05270.
Step 12: 3-Oxododecanoyl-CoA <=> Decanoyl-CoA + Acetyl-CoA. Decanoyl-CoA + Acetyl-CoA <=> CoA + 3-Oxododecanoyl-CoA (R04742, EC 2.3.1.16). Catalysed by acetyl-CoA acyltransferase: A7J05_05490, A7J05_25225, A7J05_08885, A7J05_25330.
Step 13: Decanoyl-CoA <=> trans-Dec-2-enoyl-CoA. Decanoyl-CoA + FAD <=> trans-Dec-2-enoyl-CoA + FADH2 (R04754, EC 1.3.3.6, 1.3.8.7, 1.3.8.8). Catalysed by acyl-CoA oxidase: A7J05_34085; acyl-CoA dehydrogenase: A7J05_03795, A7J05_33345, A7J05_34605; long-chain-acyl-CoA dehydrogenase: A7J05_05280, A7J05_23390.
Step 14: trans-Dec-2-enoyl-CoA <=> (S)-Hydroxydecanoyl-CoA. (S)-Hydroxydecanoyl-CoA <=> trans-Dec-2-enoyl-CoA + H2O (R04744, EC 4.2.1.17). Catalysed by enoyl-CoA hydratase: A7J05_11550; 3-hydroxyacyl-CoA dehydrogenase / enoyl-CoA hydratase / 3-hydroxybutyryl-CoA epimerase: A7J05_05270.
Step 15: (S)-Hydroxydecanoyl-CoA <=> 3-Oxodecanoyl-CoA. Reaction R04743. No gene is listed for this step.
Step 16: 3-Oxodecanoyl-CoA <=> Octanoyl-CoA + Acetyl-CoA. Octanoyl-CoA + Acetyl-CoA <=> CoA + 3-Oxodecanoyl-CoA (R03778, EC 2.3.1.16). Catalysed by acetyl-CoA acyltransferase: A7J05_05490, A7J05_25225, A7J05_08885, A7J05_25330.
Step 17: Octanoyl-CoA <=> trans-Oct-2-enoyl-CoA. Octanoyl-CoA + FAD <=> trans-Oct-2-enoyl-CoA + FADH2 (R03777, EC 1.3.3.6, 1.3.8.7, 1.3.8.8). Catalysed by acyl-CoA oxidase: A7J05_34085; acyl-CoA dehydrogenase: A7J05_03795, A7J05_33345, A7J05_34605; long-chain-acyl-CoA dehydrogenase: A7J05_05280, A7J05_23390.
Step 18: trans-Oct-2-enoyl-CoA <=> (S)-3-Hydroxyoctanoyl-CoA. (S)-3-Hydroxyoctanoyl-CoA <=> trans-Oct-2-enoyl-CoA + H2O (R04746, EC 4.2.1.17). Catalysed by enoyl-CoA hydratase: A7J05_11550; 3-hydroxyacyl-CoA dehydrogenase / enoyl-CoA hydratase / 3-hydroxybutyryl-CoA epimerase: A7J05_05270.
Step 19: (S)-3-Hydroxyoctanoyl-CoA <=> 3-Oxooctanoyl-CoA. (S)-3-Hydroxyoctanoyl-CoA + NAD+ <=> 3-Oxooctanoyl-CoA + NADH + H+ (R04745, EC 1.1.1.35). Catalysed by 3-hydroxyacyl-CoA dehydrogenase / enoyl-CoA hydratase / 3-hydroxybutyryl-CoA epimerase: A7J05_05270.
Step 20: 3-Oxooctanoyl-CoA <=> Hexanoyl-CoA + Acetyl-CoA. Hexanoyl-CoA + Acetyl-CoA <=> CoA + 3-Oxooctanoyl-CoA (R04747, EC 2.3.1.16). Catalysed by acetyl-CoA acyltransferase: A7J05_05490, A7J05_25225, A7J05_08885, A7J05_25330.
Step 21: Hexanoyl-CoA <=> trans-Hex-2-enoyl-CoA. Hexanoyl-CoA + FAD <=> trans-Hex-2-enoyl-CoA + FADH2 (R04751, EC 1.3.3.6, 1.3.8.7, 1.3.8.8). Catalysed by acyl-CoA oxidase: A7J05_34085; acyl-CoA dehydrogenase: A7J05_03795, A7J05_33345, A7J05_34605; long-chain-acyl-CoA dehydrogenase: A7J05_05280, A7J05_23390.
Step 22: trans-Hex-2-enoyl-CoA <=> (S)-Hydroxyhexanoyl-CoA. (S)-Hydroxyhexanoyl-CoA <=> trans-Hex-2-enoyl-CoA + H2O (R04749, EC 4.2.1.17). Catalysed by enoyl-CoA hydratase: A7J05_11550; 3-hydroxyacyl-CoA dehydrogenase / enoyl-CoA hydratase / 3-hydroxybutyryl-CoA epimerase: A7J05_05270.
Step 23: (S)-Hydroxyhexanoyl-CoA <=> 3-Oxohexanoyl-CoA. (S)-Hydroxyhexanoyl-CoA + NAD+ <=> 3-Oxohexanoyl-CoA + NADH + H+ (R04748, EC 1.1.1.35). Catalysed by 3-hydroxyacyl-CoA dehydrogenase / enoyl-CoA hydratase / 3-hydroxybutyryl-CoA epimerase: A7J05_05270.
Step 24: 3-Oxohexanoyl-CoA <=> Butanoyl-CoA + Acetyl-CoA. Acetyl-CoA + Butanoyl-CoA <=> CoA + 3-Oxohexanoyl-CoA (R01177, EC 2.3.1.16, 2.3.1.9). Catalysed by acetyl-CoA C-acetyltransferase: A7J05_03635, A7J05_05275, A7J05_05490, A7J05_11850, A7J05_21315, A7J05_25225; acetyl-CoA acyltransferase: A7J05_05490, A7J05_25225, A7J05_08885, A7J05_25330.
Step 25: Butanoyl-CoA <=> Crotonoyl-CoA. Butanoyl-CoA + FAD <=> FADH2 + Crotonoyl-CoA (R01175, EC 1.3.3.6, 1.3.8.7). Catalysed by acyl-CoA oxidase: A7J05_34085; acyl-CoA dehydrogenase: A7J05_03795, A7J05_33345, A7J05_34605.
Step 26: Crotonoyl-CoA <=> (S)-3-Hydroxybutanoyl-CoA. (S)-3-Hydroxybutanoyl-CoA <=> Crotonoyl-CoA + H2O (R03026, EC 4.2.1.17). Catalysed by enoyl-CoA hydratase: A7J05_11550; 3-hydroxyacyl-CoA dehydrogenase / enoyl-CoA hydratase / 3-hydroxybutyryl-CoA epimerase: A7J05_05270.
Step 27: (S)-3-Hydroxybutanoyl-CoA <=> Acetoacetyl-CoA. (S)-3-Hydroxybutanoyl-CoA + NAD+ <=> Acetoacetyl-CoA + NADH + H+ (R01975, EC 1.1.1.35). Catalysed by 3-hydroxyacyl-CoA dehydrogenase / enoyl-CoA hydratase / 3-hydroxybutyryl-CoA epimerase: A7J05_05270.
Step 28: Acetoacetyl-CoA <=> Acetyl-CoA. 2 Acetyl-CoA <=> CoA + Acetoacetyl-CoA (R00238, EC 2.3.1.16, 2.3.1.9). Catalysed by acetyl-CoA C-acetyltransferase: A7J05_03635, A7J05_05275, A7J05_05490, A7J05_11850, A7J05_21315, A7J05_25225; acetyl-CoA acyltransferase: A7J05_05490, A7J05_25225, A7J05_08885, A7J05_25330.

## Citrate cycle (TCA cycle, Krebs cycle) (module M00009, complete in this genome)
Step 1: Acetyl-CoA + Oxaloacetate <=> Citrate. Citrate + CoA <=> Acetyl-CoA + H2O + Oxaloacetate (R00351, EC 2.3.3.1). Catalysed by citrate synthase: A7J05_09835, A7J05_09840, A7J05_20030, A7J05_23525.
Step 2: Citrate <=> Isocitrate. Citrate <=> cis-Aconitate + H2O (R01325, EC 4.2.1.3). Catalysed by aconitate hydratase A / 2-methylisocitrate dehydratase: A7J05_09060. Then: Isocitrate <=> cis-Aconitate + H2O (R01900, EC 4.2.1.3). Catalysed by aconitate hydratase A / 2-methylisocitrate dehydratase: A7J05_09060. Alternatively: Citrate <=> Isocitrate (R01324, EC 4.2.1.3). Catalysed by aconitate hydratase A / 2-methylisocitrate dehydratase: A7J05_09060.
Step 3: Isocitrate <=> 2-Oxoglutarate. Isocitrate + NADP+ <=> Oxalosuccinate + NADPH + H+ (R01899, EC 1.1.1.42). Catalysed by isocitrate dehydrogenase: A7J05_29155. Then: Oxalosuccinate <=> 2-Oxoglutarate + CO2 (R00268, EC 1.1.1.42). Catalysed by isocitrate dehydrogenase: A7J05_29155. Alternatively: Isocitrate + NADP+ <=> 2-Oxoglutarate + CO2 + NADPH + H+ (R00267, EC 1.1.1.42). Catalysed by isocitrate dehydrogenase: A7J05_29155.
Step 4: 2-Oxoglutarate + Enzyme N6-(lipoyl)lysine => [Dihydrolipoyllysine-residue succinyltransferase] S-succinyldihydrolipoyllysine. 2-Oxoglutarate + Thiamin diphosphate <=> 3-Carboxy-1-hydroxypropyl-ThPP + CO2 (R00621, EC 1.2.4.2). Catalysed by multifunctional 2-oxoglutarate metabolism enzyme: kgd (A7J05_12305). Then: 3-Carboxy-1-hydroxypropyl-ThPP + Enzyme N6-(lipoyl)lysine <=> [Dihydrolipoyllysine-residue succinyltransferase] S-succinyldihydrolipoyllysine + Thiamin diphosphate (R03316, EC 1.2.4.2). Catalysed by multifunctional 2-oxoglutarate metabolism enzyme: kgd. Alternatively: 2-Oxoglutarate + Enzyme N6-(lipoyl)lysine <=> [Dihydrolipoyllysine-residue succinyltransferase] S-succinyldihydrolipoyllysine + CO2 (R01700, EC 1.2.4.2). Catalysed by multifunctional 2-oxoglutarate metabolism enzyme: kgd.
Step 5: [Dihydrolipoyllysine-residue succinyltransferase] S-succinyldihydrolipoyllysine => Succinyl-CoA + Enzyme N6-(dihydrolipoyl)lysine. Succinyl-CoA + Enzyme N6-(dihydrolipoyl)lysine <=> CoA + [Dihydrolipoyllysine-residue succinyltransferase] S-succinyldihydrolipoyllysine (R02570, EC 2.3.1.61). Catalysed by multifunctional 2-oxoglutarate metabolism enzyme: kgd.
Step 6: Enzyme N6-(dihydrolipoyl)lysine <=> Enzyme N6-(lipoyl)lysine. Enzyme N6-(dihydrolipoyl)lysine + NAD+ <=> Enzyme N6-(lipoyl)lysine + NADH + H+ (R07618, EC 1.8.1.4). Catalysed by dihydrolipoyl dehydrogenase: A7J05_25980, A7J05_32305.
  Alternative to steps 4-5: 2-Oxoglutarate <=> Succinyl-CoA. 2 Reduced ferredoxin + Succinyl-CoA + CO2 + 2 H+ <=> 2 Oxidized ferredoxin + 2-Oxoglutarate + CoA (R01197, EC 1.2.7.11, 1.2.7.3). Catalysed by 2-oxoglutarate/2-oxoacid ferredoxin oxidoreductase subunit alpha: A7J05_15305; 2-oxoglutarate/2-oxoacid ferredoxin oxidoreductase subunit beta: A7J05_15310.
Step 7: Succinyl-CoA <=> Succinate. ATP + Succinate + CoA <=> ADP + Orthophosphate + Succinyl-CoA (R00405, EC 6.2.1.5). Catalysed by succinyl-CoA synthetase alpha subunit: A7J05_14545; succinyl-CoA synthetase beta subunit: A7J05_14550.
Step 8: Succinate <=> Fumarate. Quinone + Succinate <=> Hydroquinone + Fumarate (R02164, EC 1.3.5.1). Catalysed by succinate dehydrogenase flavoprotein subunit: sdhA (A7J05_04125), A7J05_13205, A7J05_14315; succinate dehydrogenase iron-sulfur subunit: A7J05_04120, A7J05_13210, A7J05_14320; succinate dehydrogenase cytochrome b subunit: A7J05_04130, A7J05_14305; succinate dehydrogenase membrane anchor subunit: A7J05_14310.
Step 9: Fumarate <=> (S)-Malate. (S)-Malate <=> Fumarate + H2O (R01082, EC 4.2.1.2). Catalysed by fumarate hydratase, class I: A7J05_13540; fumarate hydratase, class II: aspA (A7J05_13545).
Step 10: (S)-Malate <=> Oxaloacetate. (S)-Malate + NAD+ <=> Oxaloacetate + NADH + H+ (R00342, EC 1.1.1.37). Catalysed by malate dehydrogenase: A7J05_14480.

## Pentose phosphate pathway (Pentose phosphate cycle) (module M00004, complete in this genome)
Step 1: beta-D-Glucose 6-phosphate <=> D-Glucono-1,5-lactone 6-phosphate. beta-D-Glucose 6-phosphate + NADP+ <=> D-Glucono-1,5-lactone 6-phosphate + NADPH + H+ (R02736, EC 1.1.1.363, 1.1.1.49). Catalysed by glucose-6-phosphate 1-dehydrogenase: A7J05_27290. Alternatively: beta-D-Glucose 6-phosphate + NAD+ <=> D-Glucono-1,5-lactone 6-phosphate + NADH + H+ (R10907, EC 1.1.1.363). Catalysed by glucose-6-phosphate 1-dehydrogenase: A7J05_27290.
Step 2: D-Glucono-1,5-lactone 6-phosphate <=> 6-Phospho-D-gluconate. D-Glucono-1,5-lactone 6-phosphate + H2O <=> 6-Phospho-D-gluconate (R02035, EC 3.1.1.31). Catalysed by 6-phosphogluconolactonase: A7J05_27280; 6-phosphogluconolactonase: A7J05_03310.
Step 3: 6-Phospho-D-gluconate <=> D-Ribulose 5-phosphate. 6-Phospho-D-gluconate + NADP+ <=> D-Ribulose 5-phosphate + CO2 + NADPH + H+ (R01528, EC 1.1.1.44). Catalysed by 6-phosphogluconate dehydrogenase: A7J05_17905. Alternatively: 6-Phospho-D-gluconate + NAD+ <=> D-Ribulose 5-phosphate + CO2 + NADH + H+ (R10221, EC 1.1.1.343). Catalysed by 6-phosphogluconate dehydrogenase: A7J05_17905.
Step 4: D-Ribulose 5-phosphate <=> D-Xylulose 5-phosphate (R01529, EC 5.1.3.1). Catalysed by ribulose-phosphate 3-epimerase: A7J05_29725.
Step 5: From the product of step 3: D-Ribulose 5-phosphate <=> D-Ribose 5-phosphate. D-Ribose 5-phosphate <=> D-Ribulose 5-phosphate (R01056, EC 5.3.1.6). Catalysed by ribose 5-phosphate isomerase B: A7J05_23900.
Step 6: D-Ribose 5-phosphate + D-Xylulose 5-phosphate <=> Sedoheptulose 7-phosphate + D-Glyceraldehyde 3-phosphate. Sedoheptulose 7-phosphate + D-Glyceraldehyde 3-phosphate <=> D-Ribose 5-phosphate + D-Xylulose 5-phosphate (R01641, EC 2.2.1.1). Catalysed by transketolase: A7J05_00325, A7J05_00330, A7J05_06190, A7J05_27300, A7J05_36405, A7J05_36410.
Step 7: Sedoheptulose 7-phosphate + D-Glyceraldehyde 3-phosphate <=> D-Erythrose 4-phosphate + D-Fructose 6-phosphate (R08575, EC 2.2.1.2). Catalysed by transaldolase: A7J05_27295.
Step 8: D-Erythrose 4-phosphate + D-Xylulose 5-phosphate <=> D-Fructose 6-phosphate + D-Glyceraldehyde 3-phosphate. D-Fructose 6-phosphate + D-Glyceraldehyde 3-phosphate <=> D-Erythrose 4-phosphate + D-Xylulose 5-phosphate (R01067, EC 2.2.1.1). Catalysed by transketolase: A7J05_00325, A7J05_00330, A7J05_06190, A7J05_27300, A7J05_36405, A7J05_36410.
Step 9: D-Fructose 6-phosphate <=> alpha-D-Glucose 6-phosphate. alpha-D-Glucose 6-phosphate <=> D-Fructose 6-phosphate (R13199, EC 5.3.1.9). Catalysed by glucose-6-phosphate isomerase: A7J05_27270.
Step 10: alpha-D-Glucose 6-phosphate <=> beta-D-Glucose 6-phosphate (R02739, EC 5.3.1.9). Catalysed by glucose-6-phosphate isomerase: A7J05_27270.

## Valine/isoleucine biosynthesis, pyruvate => valine / 2-oxobutanoate => isoleucine (module M00019, complete in this genome)
Step 1: Pyruvate <=> (S)-2-Acetolactate. (S)-2-Acetolactate + CO2 <=> 2 Pyruvate (R00226, EC 2.2.1.6). Catalysed by acetolactate synthase I/II/III large subunit: A7J05_11280, A7J05_23425; acetolactate synthase I/III small subunit: A7J05_11275.
Step 2: (S)-2-Acetolactate <=> 3-Hydroxy-3-methyl-2-oxobutanoic acid (R05071, EC 1.1.1.86). Catalysed by ketol-acid reductoisomerase: A7J05_11270.
Step 3: 3-Hydroxy-3-methyl-2-oxobutanoic acid => (R)-2,3-Dihydroxy-3-methylbutanoate. (R)-2,3-Dihydroxy-3-methylbutanoate + NADP+ <=> 3-Hydroxy-3-methyl-2-oxobutanoic acid + NADPH + H+ (R04440, EC 1.1.1.86). Catalysed by ketol-acid reductoisomerase: A7J05_11270.
  Alternative to steps 2-3: (S)-2-Acetolactate => (R)-2,3-Dihydroxy-3-methylbutanoate. (R)-2,3-Dihydroxy-3-methylbutanoate + NADP+ <=> (S)-2-Acetolactate + NADPH + H+ (R04439, EC 1.1.1.86). Catalysed by ketol-acid reductoisomerase: A7J05_11270.
Step 4: (R)-2,3-Dihydroxy-3-methylbutanoate <=> 3-Methyl-2-oxobutanoic acid. (R)-2,3-Dihydroxy-3-methylbutanoate <=> 3-Methyl-2-oxobutanoic acid + H2O (R04441, EC 4.2.1.9). Catalysed by dihydroxy-acid dehydratase: A7J05_16050.
Step 5: 3-Methyl-2-oxobutanoic acid <=> L-Valine. L-Valine + 2-Oxoglutarate <=> 3-Methyl-2-oxobutanoic acid + L-Glutamate (R01214, EC 2.6.1.42). Catalysed by branched-chain amino acid aminotransferase: A7J05_03120, A7J05_11205, A7J05_29365.
Step 6: New starting compound: 2-Oxobutanoate <=> (S)-2-Aceto-2-hydroxybutanoate. Pyruvate + 2-Oxobutanoate <=> (S)-2-Aceto-2-hydroxybutanoate + CO2 (R08648, EC 2.2.1.6). Catalysed by acetolactate synthase I/II/III large subunit: A7J05_11280, A7J05_23425; acetolactate synthase I/III small subunit: A7J05_11275.
Step 7: (S)-2-Aceto-2-hydroxybutanoate <=> (R)-3-Hydroxy-3-methyl-2-oxopentanoate (R05069, EC 1.1.1.86). Catalysed by ketol-acid reductoisomerase: A7J05_11270.
Step 8: (R)-3-Hydroxy-3-methyl-2-oxopentanoate => (R)-2,3-Dihydroxy-3-methylpentanoate. (R)-2,3-Dihydroxy-3-methylpentanoate + NADP+ <=> (R)-3-Hydroxy-3-methyl-2-oxopentanoate + NADPH + H+ (R05068, EC 1.1.1.86). Catalysed by ketol-acid reductoisomerase: A7J05_11270.
Step 9: (R)-2,3-Dihydroxy-3-methylpentanoate <=> (S)-3-Methyl-2-oxopentanoic acid. (R)-2,3-Dihydroxy-3-methylpentanoate <=> (S)-3-Methyl-2-oxopentanoic acid + H2O (R05070, EC 4.2.1.9). Catalysed by dihydroxy-acid dehydratase: A7J05_16050.
Step 10: (S)-3-Methyl-2-oxopentanoic acid <=> L-Isoleucine. L-Isoleucine + 2-Oxoglutarate <=> (S)-3-Methyl-2-oxopentanoic acid + L-Glutamate (R02199, EC 2.6.1.42). Catalysed by branched-chain amino acid aminotransferase: A7J05_03120, A7J05_11205, A7J05_29365.

## De novo purine biosynthesis, PRPP + glutamine => IMP (module M00048, complete in this genome)
Step 1: 5-Phospho-alpha-D-ribose 1-diphosphate + L-Glutamine <=> 5-Phosphoribosylamine. 5-Phosphoribosylamine + Diphosphate + L-Glutamate <=> L-Glutamine + 5-Phospho-alpha-D-ribose 1-diphosphate + H2O (R01072, EC 2.4.2.14). Catalysed by amidophosphoribosyltransferase: A7J05_18755.
Step 2: 5-Phosphoribosylamine <=> 5'-Phosphoribosylglycinamide. ATP + 5-Phosphoribosylamine + Glycine <=> ADP + Orthophosphate + 5'-Phosphoribosylglycinamide (R04144, EC 6.3.4.13). Catalysed by phosphoribosylamine---glycine ligase: A7J05_18660.
Step 3: 5'-Phosphoribosylglycinamide <=> 5'-Phosphoribosyl-N-formylglycinamide. 10-Formyltetrahydrofolate + 5'-Phosphoribosylglycinamide <=> Tetrahydrofolate + 5'-Phosphoribosyl-N-formylglycinamide (R04325, EC 2.1.2.2). Catalysed by phosphoribosylglycinamide formyltransferase 1: A7J05_14525.
Step 4: 5'-Phosphoribosyl-N-formylglycinamide <=> 2-(Formamido)-N1-(5'-phosphoribosyl)acetamidine. ATP + 5'-Phosphoribosyl-N-formylglycinamide + L-Glutamine + H2O <=> ADP + Orthophosphate + 2-(Formamido)-N1-(5'-phosphoribosyl)acetamidine + L-Glutamate (R04463, EC 6.3.5.3). Catalysed by phosphoribosylformylglycinamidine synthase subunit PurS: A7J05_18720; phosphoribosylformylglycinamidine synthase subunit PurQ / glutaminase: A7J05_18725; phosphoribosylformylglycinamidine synthase subunit PurL: A7J05_18730.
Step 5: 2-(Formamido)-N1-(5'-phosphoribosyl)acetamidine <=> Aminoimidazole ribotide. ATP + 2-(Formamido)-N1-(5'-phosphoribosyl)acetamidine <=> ADP + Orthophosphate + Aminoimidazole ribotide (R04208, EC 6.3.3.1). Catalysed by phosphoribosylformylglycinamidine cyclo-ligase: A7J05_18760.
Step 6: Aminoimidazole ribotide <=> 5-Carboxyamino-1-(5-phospho-D-ribosyl)imidazole. ATP + Aminoimidazole ribotide + HCO3- <=> ADP + Orthophosphate + 5-Carboxyamino-1-(5-phospho-D-ribosyl)imidazole (R07404, EC 6.3.4.18). Catalysed by 5-(carboxyamino)imidazole ribonucleotide synthase: A7J05_21600.
Step 7: 5-Carboxyamino-1-(5-phospho-D-ribosyl)imidazole <=> 1-(5-Phospho-D-ribosyl)-5-amino-4-imidazolecarboxylate (R07405, EC 5.4.99.18). Catalysed by 5-(carboxyamino)imidazole ribonucleotide mutase: A7J05_21605.
Step 8: 1-(5-Phospho-D-ribosyl)-5-amino-4-imidazolecarboxylate <=> 1-(5'-Phosphoribosyl)-5-amino-4-(N-succinocarboxamide)-imidazole. ATP + 1-(5-Phospho-D-ribosyl)-5-amino-4-imidazolecarboxylate + L-Aspartate <=> ADP + Orthophosphate + 1-(5'-Phosphoribosyl)-5-amino-4-(N-succinocarboxamide)-imidazole (R04591, EC 6.3.2.6). Catalysed by phosphoribosylaminoimidazole-succinocarboxamide synthase: A7J05_18675.
Step 9: 1-(5'-Phosphoribosyl)-5-amino-4-(N-succinocarboxamide)-imidazole <=> 1-(5'-Phosphoribosyl)-5-amino-4-imidazolecarboxamide. 1-(5'-Phosphoribosyl)-5-amino-4-(N-succinocarboxamide)-imidazole <=> Fumarate + 1-(5'-Phosphoribosyl)-5-amino-4-imidazolecarboxamide (R04559, EC 4.3.2.2). Catalysed by adenylosuccinate lyase: A7J05_32015.
Step 10: 1-(5'-Phosphoribosyl)-5-amino-4-imidazolecarboxamide <=> 1-(5'-Phosphoribosyl)-5-formamido-4-imidazolecarboxamide. 10-Formyltetrahydrofolate + 1-(5'-Phosphoribosyl)-5-amino-4-imidazolecarboxamide <=> Tetrahydrofolate + 1-(5'-Phosphoribosyl)-5-formamido-4-imidazolecarboxamide (R04560, EC 2.1.2.3). Catalysed by phosphoribosylaminoimidazolecarboxamide formyltransferase / IMP cyclohydrolase: A7J05_14520.
Step 11: 1-(5'-Phosphoribosyl)-5-formamido-4-imidazolecarboxamide <=> IMP. IMP + H2O <=> 1-(5'-Phosphoribosyl)-5-formamido-4-imidazolecarboxamide (R01127, EC 3.5.4.10). Catalysed by phosphoribosylaminoimidazolecarboxamide formyltransferase / IMP cyclohydrolase: A7J05_14520.

## Glycolysis (Embden-Meyerhof pathway), glucose => pyruvate (module M00001, complete in this genome)
Step 1: alpha-D-Glucose <=> alpha-D-Glucose 6-phosphate. ATP + alpha-D-Glucose <=> ADP + alpha-D-Glucose 6-phosphate (R01786, EC 2.7.1.2). Catalysed by glucokinase: A7J05_07600, A7J05_19630, A7J05_26245. Alternatively: Polyphosphate + alpha-D-Glucose <=> Polyphosphate + alpha-D-Glucose 6-phosphate (R02189, EC 2.7.1.63). Catalysed by polyphosphate glucokinase: A7J05_13485.
Step 2: alpha-D-Glucose 6-phosphate <=> D-Fructose 6-phosphate. Reaction R13199 (A7J05_27270), as in step 9 of module M00004.
Step 3: D-Fructose 6-phosphate <=> D-Fructose 1,6-bisphosphate. ATP + D-Fructose 6-phosphate <=> ADP + D-Fructose 1,6-bisphosphate (R00756, EC 2.7.1.11). Catalysed by ATP-dependent phosphofructokinase / diphosphate-dependent phosphofructokinase: A7J05_11720, A7J05_26280, A7J05_32185.
Step 4: D-Fructose 1,6-bisphosphate <=> Glycerone phosphate + D-Glyceraldehyde 3-phosphate (R01068, EC 4.1.2.13). Catalysed by fructose-bisphosphate aldolase, class II: A7J05_17230, A7J05_19615, A7J05_33025.
Step 5: Glycerone phosphate <=> D-Glyceraldehyde 3-phosphate. D-Glyceraldehyde 3-phosphate <=> Glycerone phosphate (R01015, EC 5.3.1.1). Catalysed by triosephosphate isomerase (TIM): A7J05_27255.
Step 6: D-Glyceraldehyde 3-phosphate <=> 3-Phospho-D-glyceroyl phosphate. D-Glyceraldehyde 3-phosphate + Orthophosphate + NAD+ <=> 3-Phospho-D-glyceroyl phosphate + NADH + H+ (R01061, EC 1.2.1.12). Catalysed by glyceraldehyde 3-phosphate dehydrogenase (phosphorylating): A7J05_05300, A7J05_09285, A7J05_27245.
Step 7: 3-Phospho-D-glyceroyl phosphate <=> 3-Phospho-D-glycerate. ATP + 3-Phospho-D-glycerate <=> ADP + 3-Phospho-D-glyceroyl phosphate (R01512, EC 2.7.2.3). Catalysed by phosphoglycerate kinase: pgk (A7J05_27250).
Step 8: 3-Phospho-D-glycerate <=> 2-Phospho-D-glycerate. 2-Phospho-D-glycerate <=> 3-Phospho-D-glycerate (R01518, EC 5.4.2.11). Catalysed by 2,3-bisphosphoglycerate-dependent phosphoglycerate mutase: A7J05_19425; 2,3-bisphosphoglycerate-dependent phosphoglycerate mutase: A7J05_35765.
Step 9: 2-Phospho-D-glycerate <=> Phosphoenolpyruvate. 2-Phospho-D-glycerate <=> Phosphoenolpyruvate + H2O (R00658, EC 4.2.1.11). Catalysed by enolase 1/2/3: A7J05_01370, A7J05_21240.
Step 10: Phosphoenolpyruvate <=> Pyruvate. ATP + Pyruvate <=> ADP + Phosphoenolpyruvate (R00200, EC 2.7.1.40). Catalysed by pyruvate kinase: A7J05_11735, A7J05_26860.

## Histidine biosynthesis, PRPP => histidine (module M00026, complete in this genome)
Step 1: 5-Phospho-alpha-D-ribose 1-diphosphate <=> 1-(5-Phospho-D-ribosyl)-ATP. 1-(5-Phospho-D-ribosyl)-ATP + Diphosphate <=> ATP + 5-Phospho-alpha-D-ribose 1-diphosphate (R01071, EC 2.4.2.17). Catalysed by ATP phosphoribosyltransferase: A7J05_29830.
Step 2: 1-(5-Phospho-D-ribosyl)-ATP <=> Phosphoribosyl-AMP. 1-(5-Phospho-D-ribosyl)-ATP + H2O <=> Phosphoribosyl-AMP + Diphosphate (R04035, EC 3.6.1.31). Catalysed by phosphoribosyl-ATP pyrophosphohydrolase: A7J05_29825.
Step 3: Phosphoribosyl-AMP <=> 5-(5-Phospho-D-ribosylaminoformimino)-1-(5-phosphoribosyl)-imidazole-4-carboxamide. Phosphoribosyl-AMP + H2O <=> 5-(5-Phospho-D-ribosylaminoformimino)-1-(5-phosphoribosyl)-imidazole-4-carboxamide (R04037, EC 3.5.4.19). Catalysed by phosphoribosyl-AMP cyclohydrolase: A7J05_26655.
Step 4: 5-(5-Phospho-D-ribosylaminoformimino)-1-(5-phosphoribosyl)-imidazole-4-carboxamide <=> N-(5'-Phospho-D-1'-ribulosylformimino)-5-amino-1-(5''-phospho-D-ribosyl)-4-imidazolecarboxamide (R04640, EC 5.3.1.16). Catalysed by phosphoribosyl isomerase A: A7J05_26635.
Step 5: N-(5'-Phospho-D-1'-ribulosylformimino)-5-amino-1-(5''-phospho-D-ribosyl)-4-imidazolecarboxamide <=> D-erythro-1-(Imidazol-4-yl)glycerol 3-phosphate. N-(5'-Phospho-D-1'-ribulosylformimino)-5-amino-1-(5''-phospho-D-ribosyl)-4-imidazolecarboxamide + L-Glutamine <=> D-erythro-1-(Imidazol-4-yl)glycerol 3-phosphate + 1-(5'-Phosphoribosyl)-5-amino-4-imidazolecarboxamide + L-Glutamate (R04558, EC 4.3.2.10). Catalysed by imidazole glycerol-phosphate synthase subunit HisF: A7J05_02800, A7J05_26645; imidazole glycerol-phosphate synthase subunit HisH: A7J05_26630.
Step 6: D-erythro-1-(Imidazol-4-yl)glycerol 3-phosphate <=> 3-(Imidazol-4-yl)-2-oxopropyl phosphate. D-erythro-1-(Imidazol-4-yl)glycerol 3-phosphate <=> 3-(Imidazol-4-yl)-2-oxopropyl phosphate + H2O (R03457, EC 4.2.1.19). Catalysed by imidazoleglycerol-phosphate dehydratase: A7J05_26625.
Step 7: 3-(Imidazol-4-yl)-2-oxopropyl phosphate <=> L-Histidinol phosphate. L-Histidinol phosphate + 2-Oxoglutarate <=> 3-(Imidazol-4-yl)-2-oxopropyl phosphate + L-Glutamate (R03243, EC 2.6.1.9). Catalysed by histidinol-phosphate aminotransferase: A7J05_18175, A7J05_26620, A7J05_27630.
Step 8: L-Histidinol phosphate <=> L-Histidinol. L-Histidinol phosphate + H2O <=> L-Histidinol + Orthophosphate (R03013, EC 3.1.3.15). Catalysed by histidinol-phosphatase: A7J05_12635.
Step 9: L-Histidinol <=> L-Histidinal. L-Histidinol + NAD+ <=> L-Histidinal + NADH + H+ (R03012, EC 1.1.1.23). Catalysed by histidinol dehydrogenase: A7J05_26615.
Step 10: L-Histidinal <=> L-Histidine. L-Histidinal + H2O + NAD+ <=> L-Histidine + NADH + H+ (R01163, EC 1.1.1.23). Catalysed by histidinol dehydrogenase: A7J05_26615.

## Lysine biosynthesis, succinyl-DAP pathway, aspartate => lysine (module M00016, complete in this genome)
Step 1: L-Aspartate <=> 4-Phospho-L-aspartate. ATP + L-Aspartate <=> ADP + 4-Phospho-L-aspartate (R00480, EC 2.7.2.4). Catalysed by aspartate kinase: A7J05_00290, A7J05_17065, A7J05_36445.
Step 2: 4-Phospho-L-aspartate <=> L-Aspartate 4-semialdehyde. L-Aspartate 4-semialdehyde + Orthophosphate + NADP+ <=> 4-Phospho-L-aspartate + NADPH + H+ (R02291, EC 1.2.1.11). Catalysed by aspartate-semialdehyde dehydrogenase: A7J05_17060, A7J05_23820.
Step 3: L-Aspartate 4-semialdehyde <=> (2S,4S)-4-Hydroxy-2,3,4,5-tetrahydrodipicolinate. L-Aspartate 4-semialdehyde + Pyruvate <=> (2S,4S)-4-Hydroxy-2,3,4,5-tetrahydrodipicolinate + H2O (R10147, EC 4.3.3.7). Catalysed by 4-hydroxy-tetrahydrodipicolinate synthase: A7J05_00940, A7J05_06460, A7J05_10335, A7J05_24455, A7J05_27400.
Step 4: (2S,4S)-4-Hydroxy-2,3,4,5-tetrahydrodipicolinate <=> 2,3,4,5-Tetrahydrodipicolinate. 2,3,4,5-Tetrahydrodipicolinate + NAD+ + H2O <=> (2S,4S)-4-Hydroxy-2,3,4,5-tetrahydrodipicolinate + NADH + H+ (R04198, EC 1.17.1.8). Catalysed by 4-hydroxy-tetrahydrodipicolinate reductase: A7J05_10360. Alternatively: 2,3,4,5-Tetrahydrodipicolinate + NADP+ + H2O <=> (2S,4S)-4-Hydroxy-2,3,4,5-tetrahydrodipicolinate + NADPH + H+ (R04199, EC 1.17.1.8). Catalysed by 4-hydroxy-tetrahydrodipicolinate reductase: A7J05_10360.
Step 5: 2,3,4,5-Tetrahydrodipicolinate <=> N-Succinyl-2-L-amino-6-oxoheptanedioate. Succinyl-CoA + 2,3,4,5-Tetrahydrodipicolinate + H2O <=> CoA + N-Succinyl-2-L-amino-6-oxoheptanedioate (R04365, EC 2.3.1.117). Catalysed by 2,3,4,5-tetrahydropyridine-2,6-dicarboxylate N-succinyltransferase: A7J05_27385.
Step 6: N-Succinyl-2-L-amino-6-oxoheptanedioate <=> N-Succinyl-LL-2,6-diaminoheptanedioate. N-Succinyl-LL-2,6-diaminoheptanedioate + 2-Oxoglutarate <=> N-Succinyl-2-L-amino-6-oxoheptanedioate + L-Glutamate (R04475, EC 2.6.1.17). Catalysed by acetylornithine/N-succinyldiaminopimelate aminotransferase: A7J05_29200; N-succinyldiaminopimelate aminotransferase: A7J05_17260.
Step 7: N-Succinyl-LL-2,6-diaminoheptanedioate <=> LL-2,6-Diaminoheptanedioate. N-Succinyl-LL-2,6-diaminoheptanedioate + H2O <=> Succinate + LL-2,6-Diaminoheptanedioate (R02734, EC 3.5.1.18). Catalysed by succinyl-diaminopimelate desuccinylase: A7J05_13025.
Step 8: LL-2,6-Diaminoheptanedioate <=> meso-2,6-Diaminoheptanedioate (R02735, EC 5.1.1.7). Catalysed by diaminopimelate epimerase: A7J05_10115.
Step 9: meso-2,6-Diaminoheptanedioate <=> L-Lysine. meso-2,6-Diaminoheptanedioate <=> L-Lysine + CO2 (R00451, EC 4.1.1.20). Catalysed by diaminopimelate decarboxylase: A7J05_12075, A7J05_16565, A7J05_21505.

## Cobalamin biosynthesis, cobyrinate a,c-diamide => cobalamin (module M00122, complete in this genome)
Step 1: Cob(II)yrinate a,c diamide <=> Adenosyl cobyrinate a,c diamide. 2 ATP + 2 Cob(II)yrinate a,c diamide + [Reduced NADPH---hemoprotein reductase] <=> 2 Triphosphate + 2 Adenosyl cobyrinate a,c diamide + [Oxidized NADPH---hemoprotein reductase] (R12184, EC 2.5.1.17). Catalysed by cob(I)alamin adenosyltransferase: A7J05_11940; cob(I)alamin adenosyltransferase: A7J05_27645.
Step 2: Adenosyl cobyrinate a,c diamide <=> Adenosyl cobyrinate hexaamide. Adenosyl cobyrinate a,c diamide + 4 L-Glutamine + 4 ATP + 4 H2O <=> Adenosyl cobyrinate hexaamide + 4 L-Glutamate + 4 Orthophosphate + 4 ADP (R05225, EC 6.3.5.10). Catalysed by adenosylcobyric acid synthase: A7J05_27655.
Step 3: Adenosyl cobyrinate hexaamide <=> Adenosyl cobinamide. ATP + Adenosyl cobyrinate hexaamide + (R)-1-Aminopropan-2-ol <=> ADP + Orthophosphate + Adenosyl cobinamide (R07302, EC 6.3.1.10). Catalysed by adenosylcobinamide-phosphate synthase: A7J05_27660.
Step 4: Adenosyl cobinamide <=> Adenosyl cobinamide phosphate. Adenosyl cobinamide + ATP <=> Adenosyl cobinamide phosphate + ADP (R05221, EC 2.7.1.156). Catalysed by adenosylcobinamide kinase / adenosylcobinamide-phosphate guanylyltransferase: A7J05_26020. Alternatively: Adenosyl cobinamide + GTP <=> Adenosyl cobinamide phosphate + GDP (R06558, EC 2.7.1.156). Catalysed by adenosylcobinamide kinase / adenosylcobinamide-phosphate guanylyltransferase: A7J05_26020.
